humanGEM (SysBioChalmers/EnzymeConstrained_humanModels): Sphingolipid metabolism
Organism: Homo sapiens
141 reactions and 150 genes.

reaction | equation | compartment | EC | gene rule | PMID
HMR_0738 | H+ + palmitoyl-CoA + serine → 3-dehydrosphinganine + CO2 + CoA | cytosol | 2.3.1.50 | SPTLC1 and SPTLC2 and SPTLC3 | 17023427, 9363775, 17331073, 11242114, 10722674, 12704216, 1317856
HMR_0741 | 3-dehydrosphinganine + H+ + NADPH → NADP+ + sphinganine | cytosol | 1.1.1.102 | KDSR | 15328338, 1317856
HMR_0744 | ATP + sphinganine → ADP + H+ + sphinganine-1-phosphate | cytosol | 2.7.1.91 | SPHK2 or DBP or SPHK1 | 10947957, 10751414, 10802064, 11410609, 2061324
HMR_0746 | H2O + sphinganine-1-phosphate → Pi + sphinganine | cytosol | 3.1.3.4 | PLPP1 or LPIN2 or LPIN3 or LPIN1 or PLPP2 or PLPP3 | 12411432, 12815058, 7575445
Sphingosine N-Acyltransferase | acyl-CoA-LD-SM pool + sphinganine → CoA + dihydroceramide pool + H+ | cytosol | 2.3.1.24 | CERS4 or CERS5 or CERS2 or CERS3 or CERS6 or CERS1 | 16793762, 16100120, 18165233, 1317856, 9655376
HMR_0715 | dihydroceramide pool + H+ + NADPH + O2 → H2O + NADP+ + phytoceramide pool | cytosol | 1.14.-.- | DEGS1 or DEGS2 | 15063729
HMR_0716 | H+ + H2O + phytoceramide pool → fatty acid-LD-SM pool + phytosphingosine | cytosol | 3.5.1.23 | ACER3 or ASAH1 or ACER1 or ACER2 or ASAH2 | 11356846
Ceramidase | dihydroceramide pool + H+ + H2O ⇌ fatty acid-LD-SM pool + sphinganine | cytosol | 3.5.1.23 | ACER3 or ASAH1 or ACER1 or ACER2 or ASAH2 | 12133002, 4475632, 5810070
HMR_8218 | acyl-CoA-LD-TG2 pool + sphinganine → CoA + dihydroceramide pool + H+ | cytosol | - | - | -
HMR_0754 | dihydroceramide pool + H+ + NADPH + O2 → ceramide pool + 2 H2O + NADP+ | cytosol | 1.14.-.- | DEGS1 or DEGS2 | 11937514, 9188692, 16137923, 9312549, 9677340, 8449895, 10880336, 10722759
HMR_0736 | ceramide pool + PC-LD pool → 1,2-diacylglycerol-LD-TAG pool + SM pool | cytosol | 2.7.8.27 | SGMS2 or SGMS1 | 17449912, 14685263, 19233134, 4339164, 4817756, 17982138
Sphingomyelin Phosphodiesterase | H2O + SM pool → ceramide pool + H+ + phosphocholine | cytosol | 3.1.4.12 | SMPD3 or SMPD2 or SMPD4 or SMPD1 or ENPP7 | 10823942, 12885774, 37279
Sphingosine N-Acyltransferase | ceramide pool + CoA + H+ → acyl-CoA-LD-SM pool + sphingosine | cytosol | 2.3.1.24 | CERS4 or CERS5 or CERS2 or CERS3 or CERS6 or CERS1 | 17713573, 1317856, 9655376
HMR_0773 | ATP + sphingosine → ADP + H+ + sphingosine-1-phosphate | cytosol | 2.7.1.91 | SPHK2 or DBP or SPHK1 | 10947957, 10751414, 10802064, 11410609, 2061324
HMR_0775 | H2O + sphingosine-1-phosphate → Pi + sphingosine | cytosol | 3.1.3.4 | PLPP1 or LPIN2 or LPIN3 or LPIN1 or PLPP2 or PLPP3 | 9705349
HMR_0779 | sphingosine-1-phosphate → ethanolamine-phosphate + hexadecenal | cytosol | 4.1.2.27 | SGPL1 | 18558101, 11018465, 2061324, 5432798
HMR_0748 | ethanolamine-phosphate + hexadecanal → sphinganine-1-phosphate | cytosol | 4.1.2.27 | SGPL1 | 8558101, 11018465, 2061324, 5432798
HMR_0781 | H+ + hexadecenal + NADPH → hexadecanal + NADP+ | cytosol | 1.3.1.27 | - | -
HMR_0760 | ATP + ceramide pool → ADP + ceramide-1P pool + H+ | cytosol | 2.7.1.138 | CERK | 11956206
Phosphatidate Phosphatase | ceramide-1P pool + H2O → ceramide pool + Pi | cytosol | 3.1.3.4 | PLPP1 or LPIN2 or PLPPR2 or PLPPR4 or PLPPR3 or LPIN3 or LPIN1 or PLPP2 or PLPP5 or PLPP3 or PLPP4 or ENSG00000282283 | 8403799
Ceramide Glucosyltransferase | ceramide pool + UDP-glucose → glucosylceramide pool + H+ + UDP | cytosol | 2.4.1.80 | UGCG | 10856719
HMR_0762 | glucosylceramide pool + H2O → ceramide pool + glucose | cytosol | 3.2.1.45 | GBA2 or GBA1 or GBA3 or ENSG00000262446 | 12133002, 4475632, 5810070
Ceramide Diffusion | ceramide pool [extracellular] ⇌ ceramide pool [cytosol] | several | - | - | -
HMR_8245 | H+ + H2O + SM pool → fatty acid-LD-TG1 pool + sphingosylphosphorylcholine | cytosol | - | - | -
HMR_8246 | H2O + sphingosylphosphorylcholine → H+ + phosphocholine + sphingosine | cytosol | 3.1.4.12 | SMPD3 or SMPD2 or SMPD4 or SMPD1 or ENPP7 | -
Sphingomyelin Deacylase | H2O + SM pool → sphingosylphosphorylcholine + R Total | cytosol | - | - | 12069827
HMR_8219 | dihydroceramide pool + NADP+ → ceramide pool + H+ + NADPH | cytosol | - | DEGS1 or DEGS2 | -
HMR_8220 | dihydroceramide pool + FAD → ceramide pool + FADH2 | cytosol | - | DEGS1 or DEGS2 | -
RE2675 | dihydroceramide pool + H+ + NADH + O2 → ceramide pool + 2 H2O + NAD+ | cytosol | - | - | 10722759, 10880336, 11937514, 8449895
Sphingolipid C-4 Hydroxylase (Des2) | dihydroceramide pool + H+ + NADPH + O2 → H2O + NADP+ + Phytoceramide | cytosol | - | DEGS2 | -
Dihydrosphingosine N-Acyltransferase | sphinganine + R Total Coenzyme A → CoA + dihydroceramide pool + H+ | cytosol | 4.1.1.33 | - | - Closed in the default model.
Ceramide Cholinephosphotransferase | CDP-choline + ceramide pool ⇌ CMP + H+ + SM pool | endoplasmic reticulum | 2.7.8.3 | - | 10856719, 13610834
Phosphatidate Phosphatase | H2O + sphingosine-1-phosphate → Pi + sphingosine | extracellular | 3.1.3.4 | PLPP1 or PLPP2 or PLPP3 | 9705349
HMR_8147 | glucosylceramide pool + UDP-galactose → H+ + LacCer pool + UDP | Golgi apparatus | 2.4.1.- | B3GNT3 | -
HMR_8148 | LacCer pool + UDP-galactose → globotriaosylceramide + H+ + UDP | Golgi apparatus | 2.4.1.228 | A4GALT | -
HMR_8149 | globotriaosylceramide + UDP-N-acetyl-D-galactosamine → globoside + H+ + UDP | Golgi apparatus | 2.4.1.79 | B3GALNT1 | -
HMR_8150 | globoside + UDP-galactose → galactosylgloboside + H+ + UDP | Golgi apparatus | 2.4.1.- | B3GALT5 | -
HMR_8151 | galactosylgloboside + UDP-N-acetylglucosamine → glcnac-gal-globoside + H+ + UDP | Golgi apparatus | 2.4.1.- | B3GNT3 | -
HMR_8152 | glcnac-gal-globoside + UDP-galactose → gal-glcnac-gal-globoside + H+ + UDP | Golgi apparatus | 2.4.1.- | B3GNT3 | -
HMR_8155 | CMP-N-acetylneuraminate + galactosylgloboside → CMP + H+ + sialyl-galactosylgloboside | Golgi apparatus | 2.4.99.4 | ST3GAL1 or ST3GAL4 or ST3GAL2 | -
HMR_8156 | CMP-N-acetylneuraminate + sialyl-galactosylgloboside → CMP + H+ + sialyl(1,3)-sialyl(2,6)-galactosylgloboside | Golgi apparatus | 2.4.99.- | ST6GALNAC2 | -
HMR_8159 | CMP-N-acetylneuraminate + sialyl-galactosylgloboside → CMP + H+ + sialyl(2,3)-sialyl(2,6)-galactosylgloboside | Golgi apparatus | 2.4.99.- | ST6GALNAC2 | -
HMR_8162 | CMP-N-acetylneuraminate + sialyl-galactosylgloboside → CMP + disialylgalactosylgloboside + H+ | Golgi apparatus | 2.4.99.8 | ST8SIA1 | -
HMR_8221 | galactosylgloboside + GDP-L-fucose → fucosyl-galactosylgloboside + GDP + H+ | Golgi apparatus | 2.4.1.69 | FUT1 or FUT2 | -
HMR_8194 | globoside + N-acetylgalactosamine → beta-GalNAc-globoside + H2O | Golgi apparatus | 2.4.1.- | B3GNT3 | -
HMR_8198 | globoside + UDP-N-acetyl-D-galactosamine → alpha-GalNAc-globoside + H+ + UDP | Golgi apparatus | 2.4.1.88 | GBGT1 | -
HMR_8249 | globotriaosylceramide + UDP-galactose → galthcrm heparan sulfate + H+ + UDP | Golgi apparatus | 2.4.1.- | B3GNT3 | -
HMR_8250 | galthcrm heparan sulfate + UDP-galactose → galgalthcrm heparan sulfate + H+ + UDP | Golgi apparatus | 2.4.1.- | B3GNT3 | -
HMR_8251 | galgalthcrm heparan sulfate + UDP-galactose → galgalgalthcrm heparan sulfate + H+ + UDP | Golgi apparatus | 2.4.1.- | B3GNT3 | -
HMR_8165 | LacCer pool + UDP-N-acetyl-D-galactosamine → GA2 + H+ + UDP | Golgi apparatus | 2.4.1.92 | B4GALNT1 | -
HMR_8166 | GA2 + UDP-galactose → GA1 + H+ + UDP | Golgi apparatus | 2.4.1.62 | ENSG00000206285 or ENSG00000226936 or ENSG00000235155 or B3GALT4 or ENSG00000236802 | -
HMR_8167 | CMP-N-acetylneuraminate + GA1 → CMP + GM1b + H+ | Golgi apparatus | 2.4.99.4 | ST3GAL1 or ST3GAL4 or ST3GAL2 | -
HMR_8168 | CMP-N-acetylneuraminate + GM1b → CMP + GD1alpha + H+ | Golgi apparatus | 2.4.99.-, 2.4.99.7 | ST6GALNAC5 or ST6GALNAC4 or ST6GALNAC6 or ST6GALNAC3 | -
HMR_8169 | CMP-N-acetylneuraminate + GD1alpha → CMP + GT1aalpha + H+ | Golgi apparatus | 2.4.99.- | ST6GALNAC2 | -
HMR_8170 | CMP-N-acetylneuraminate + GT1aalpha → CMP + GQ1balpha + H+ | Golgi apparatus | 2.4.99.- | ST6GALNAC2 | -
HMR_8171 | CMP-N-acetylneuraminate + GM1b → CMP + GD1c + H+ | Golgi apparatus | 2.4.99.- | ST8SIA5 | -
HMR_8172 | CMP-N-acetylneuraminate + GA2 → CMP + GM2alpha + H+ | Golgi apparatus | 2.4.99.- | ST6GALNAC2 | -
HMR_8173 | GM2alpha + UDP-galactose → GM1alpha + H+ + UDP | Golgi apparatus | 2.4.1.- | B3GNT3 | -
HMR_8174 | CMP-N-acetylneuraminate + GM1alpha → CMP + GD1beta + H+ | Golgi apparatus | 2.4.99.- | ST6GALNAC2 | -
HMR_8184 | CMP-N-acetylneuraminate + LacCer pool → CMP + GM3 + H+ | Golgi apparatus | 2.4.99.9 | ST3GAL5 | -
HMR_8179 | CMP-N-acetylneuraminate + GM3 → CMP + GD3 + H+ | Golgi apparatus | - | ST8SIA1 | -
HMR_8180 | CMP-N-acetylneuraminate + GD3 → CMP + GT3 + H+ | Golgi apparatus | 2.4.99.- | ST8SIA5 | -
HMR_8192 | GT3 + UDP-N-acetyl-D-galactosamine → GT2 + H+ + UDP | Golgi apparatus | 2.4.1.92 | B4GALNT1 | -
HMR_8187 | GT2 + UDP-galactose → GT1c + H+ + UDP | Golgi apparatus | 2.4.1.62 | ENSG00000206285 or ENSG00000226936 or ENSG00000235155 or B3GALT4 or ENSG00000236802 | -
HMR_8176 | CMP-N-acetylneuraminate + GT1c → CMP + GQ1c + H+ | Golgi apparatus | 2.4.99.- | ST6GALNAC2 | -
HMR_8177 | CMP-N-acetylneuraminate + GQ1c → CMP + GP1c + H+ | Golgi apparatus | 2.4.99.- | ST6GALNAC2 | -
HMR_8183 | CMP-N-acetylneuraminate + GQ1c → CMP + GP1calpha + H+ | Golgi apparatus | 2.4.99.- | ST8SIA5 | -
HMR_8228 | acetyl-CoA + GT3 → 9-O-acetylated-GT3 + CoA | Golgi apparatus | - | SLC33A1 | -
HMR_8191 | GD3 + UDP-N-acetyl-D-galactosamine → GD2 + H+ + UDP | Golgi apparatus | 2.4.1.92 | B4GALNT1 | -
HMR_8186 | GD2 + UDP-galactose → GD1b + H+ + UDP | Golgi apparatus | 2.4.1.62 | ENSG00000206285 or ENSG00000226936 or ENSG00000235155 or B3GALT4 or ENSG00000236802 | -
HMR_8189 | CMP-N-acetylneuraminate + GD1b → CMP + GT1b + H+ | Golgi apparatus | 2.4.99.4 | ST3GAL1 or ST3GAL4 or ST3GAL2 | -
HMR_8178 | CMP-N-acetylneuraminate + GT1b → CMP + GQ1balpha + H+ | Golgi apparatus | 2.4.99.- | ST6GALNAC6 | -
HMR_8181 | CMP-N-acetylneuraminate + GT1b → CMP + GQ1b + H+ | Golgi apparatus | 2.4.99.- | ST8SIA5 | -
HMR_8226 | acetyl-CoA + GD3 → 9-O-acetylated-GD3 + CoA | Golgi apparatus | - | SLC33A1 | -
HMR_8190 | GM3 + UDP-N-acetyl-D-galactosamine → GM2 + UDP | Golgi apparatus | 2.4.1.92 | B4GALNT1 | -
HMR_8185 | GM2 + UDP-galactose → GM1 + UDP | Golgi apparatus | 2.4.1.62 | ENSG00000206285 or ENSG00000226936 or ENSG00000235155 or B3GALT4 or ENSG00000236802 | -
HMR_8188 | CMP-N-acetylneuraminate + GM1 → CMP + GD1a | Golgi apparatus | 2.4.99.4 | ST3GAL1 or ST3GAL4 or ST3GAL2 | -
HMR_8175 | CMP-N-acetylneuraminate + GD1a → CMP + GT1aalpha + H+ | Golgi apparatus | 2.4.99.- | ST6GALNAC6 | -
HMR_8182 | CMP-N-acetylneuraminate + GD1a → CMP + GT1a + H+ | Golgi apparatus | 2.4.99.- | ST8SIA5 | -
Beta-1, 4 N-Acetylgalactosaminyltransferase | GM3 + UDP-N-acetyl-D-galactosamine → H+ + UDP + N-Acetyl-Beta-D-Galactosaminyl-(1->4)-[Alpha-N-Acetylneuraminosyl-(2->3)]-Beta-D-Galactosyl-Beta-D-Glucosyl-(1<->1)-Ceramide Anion | Golgi apparatus | 2.4.1.92 | B4GALNT1 | 1601877
HMR_8197 | beta-GalNAc-globoside + H+ + UDP → globoside + UDP-N-acetyl-D-galactosamine | lysosome | - | - | -
HMR_8201 | alpha-GalNAc-globoside + H+ + UDP → globoside + UDP-N-acetyl-D-galactosamine | lysosome | 3.2.1.49 | NAGA | -
HMR_0786 | H2O + LacCer pool → galactose + glucosylceramide pool | lysosome | 3.2.1.23 | LCT and GLB1L and GLB1 and TMPPE | -
HMR_8206 | D-galactosyl-N-acylsphingosine + PAPS → PAP + sulfatide galactocerebroside | Golgi apparatus | 2.8.2.11 | GAL3ST1 | -
HMR_8209 | H2O + sulfatide galactocerebroside → D-galactosyl-N-acylsphingosine + H+ + sulfate | lysosome | - | ARSA | -
HMR_8210 | D-galactosyl-N-acylsphingosine + H2O → ceramide pool + galactose | lysosome | 3.2.1.46 | GALC | -
HMR_8211 | ceramide pool + H+ + H2O → fatty acid-LD-TG1 pool + sphingosine | lysosome | - | ASAH1 | -
N-Acylsphingosine Amidohydrolase | ceramide pool + H2O → sphingosine + R Total | lysosome | 3.5.1.23 | ASAH1 | 8955159
HMR_8212 | digalactosylceramide + PAPS → digalactosylceramidesulfate + PAP | Golgi apparatus | 2.8.2.11 | GAL3ST1 | -
HMR_8217 | digalactosylceramide + H2O → D-galactosyl-N-acylsphingosine + galactose | lysosome | 3.2.1.22 | GLA | -
HMR_8224 | acetyl-CoA + GD3 → 9-O-acetylated-GD3 + CoA | cytosol | - | SLC33A1 | -
HMR_8227 | acetyl-CoA + GT3 → 9-O-acetylated-GT3 + CoA | cytosol | - | SLC33A1 | -
HMR_8233 | H2O + sphinganine-1-phosphate → Pi + sphinganine | endoplasmic reticulum | 3.1.3.- | SGPP1 or ENSG00000285281 | -
HMR_8235 | H2O + sphingosine-1-phosphate → Pi + sphingosine | endoplasmic reticulum | 3.1.3.- | SGPP1 or ENSG00000285281 | -
HMR_8237 | sphinganine-1-phosphate → ethanolamine-phosphate + hexadecanal | endoplasmic reticulum | 4.1.2.27 | SGPL1 | -
HMR_8238 | H2O + sphingosine-1-phosphate → ethanolamine-phosphate + H+ + palmitate | endoplasmic reticulum | 4.1.2.27 | SGPL1 | -
HMR_8248 | ceramide pool + UDP-glucose → glucosylceramide pool + H+ + UDP | endoplasmic reticulum | 2.4.1.80 | UGCG | -
HMR 0765 | glucosylceramide pool + UDP-galactose → H+ + LacCer pool + UDP | endoplasmic reticulum | 2.4.1.- | GLT8D1 or B4GALT7 or PIGV or PIGB or POMGNT1 or B4GALT1 or UGGT2 or GALNTL5 or GALNT7 or B4GALT2 or A4GNT or B4GALT6 or PIGZ or GLT8D2 or B4GALT4 or GCNT7 or STT3A or UGGT1 or B4GALNT3 or PIGM or OGT or GBGT1 or B3GNT7 or B4GALT5 or B4GALT3 or B3GALT2 or B3GALNT2 or POGLUT1 or STT3B or B4GALNT2 or MGAT5B or B3GNT2 or B3GALT1 or FUT9 or POFUT3 or QTGAL or B3GNT4 or B3GNT5 or B3GNT8 or B3GNT3 or FUT7 or B4GALNT4 or B3GALT5 or B3GLCT or ENSG00000189366 or FUT4 or POFUT4 or B3GNT6 or GLT6D1 or MGAT4D or B3GNT9 or ALG1L2 or ENSG00000277033 or ENSG00000282880 | 10856719
Beta-1, 4 N-Acetylgalactosaminyltransferase | UDP-N-acetyl-D-galactosamine + Galactosyl Glucosyl Ceramide → GA2 + H+ + UDP | Golgi apparatus | 2.4.1.92 | B4GALNT1 | 1601877, 8702839
Alkaline Ceramidase 1 (Acer1) Or Alkaline Ceramidase 3 (Acer3) | ceramide pool + H2O → sphingosine + R Total | endoplasmic reticulum | - | ACER3 or ACER1 | -
Alkaline Ceramidase 2 (Acer2) Or Alkaline Ceramidase 3 (Acer3) | H2O + dihydroceramide pool → R Total + sphinganine | Golgi apparatus | - | ACER3 or ACER2 | -
Alkaline Ceramidase 3 (Acer3) Or Alkaline Ceramidase 2 (Acer2) | H2O + Phytoceramide → R Total + Phytosphingosine | Golgi apparatus | - | ACER3 or ACER2 | -
Alkaline Ceramidase 3 (Acer3) | H2O + Phytoceramide → R Total + Phytosphingosine | endoplasmic reticulum | - | ACER3 | -
Beta-Galactosidase, Lysosomal | H2O + Ganglioside Gm1 → galactose + N-Acetyl-Beta-D-Galactosaminyl-(1->4)-[Alpha-N-Acetylneuraminosyl-(2->3)]-Beta-D-Galactosyl-Beta-D-Glucosyl-(1<->1)-Ceramide Anion | lysosome | - | CTSA or GALNS or GLB1 or ENSG00000184494 or GM2A or PSAP or NEU1 or ENSG00000223957 or ENSG00000227129 or ENSG00000227315 or ENSG00000228691 or ENSG00000234343 or ENSG00000234846 | -
Hexosaminidase A, Lysosomal | H2O + N-Acetyl-Beta-D-Galactosaminyl-(1->4)-[Alpha-N-Acetylneuraminosyl-(2->3)]-Beta-D-Galactosyl-Beta-D-Glucosyl-(1<->1)-Ceramide Anion → GM3 + N-acetylgalactosamine | lysosome | - | HEXB and GM2A and HEXA | -
Sialidase, Lysosomal (Neu1) | GM3 + H2O → N-acetylneuraminate + Galactosyl Glucosyl Ceramide | lysosome | - | (ENSG00000184494 or NEU1 or ENSG00000223957 or ENSG00000227129 or ENSG00000227315 or ENSG00000228691 or ENSG00000234343 or ENSG00000234846) and CTSA and GALNS and GLB1 | -
Beta-Galactosidase, Lysosomal | H2O + GA1 → galactose + GA2 | lysosome | - | CTSA or GALNS or GLB1 or ENSG00000184494 or GM2A or PSAP or NEU1 or ENSG00000223957 or ENSG00000227129 or ENSG00000227315 or ENSG00000228691 or ENSG00000234343 or ENSG00000234846 | -
Hexosaminidase A;Lysosomal Or Hexosaminidase B;Lysosomal | H2O + GA2 → N-acetylgalactosamine + Galactosyl Glucosyl Ceramide | lysosome | - | (HEXB and GM2A and HEXA) or (HEXB and GM2A) | -
Beta-Galactosidase, Lysosomal | H2O + GD1b → galactose + GD2 | lysosome | - | GLB1 | -
Hexosaminidase A, Lysosomal | H2O + GD2 → N-acetylgalactosamine + GD3 | lysosome | - | HEXB and HEXA | -
Beta-Galactosidase Lysosomal | H2O + GM1alpha → galactose + GM2alpha | lysosome | - | GLB1 | -
Alpha-Galactosidase, Lysosomal | globotriaosylceramide + H2O → galactose + Galactosyl Glucosyl Ceramide | lysosome | - | GLA and PSAP | -
Sialidase, Cytosol (Neu2) | GD1a + H2O → N-acetylneuraminate + Ganglioside Gm1 | cytosol | - | NEU2 | -
Sialidase, Cytosol (Neu2) | H2O + Ganglioside Gm1 → GA1 + N-acetylneuraminate | cytosol | - | NEU2 | -
Sialidase, Cytosol (Neu2) | GD1b + H2O → N-acetylneuraminate + Ganglioside Gm1 | cytosol | - | NEU2 | -
Sialidase, Cytosol (Neu2) | H2O + N-Acetyl-Beta-D-Galactosaminyl-(1->4)-[Alpha-N-Acetylneuraminosyl-(2->3)]-Beta-D-Galactosyl-Beta-D-Glucosyl-(1<->1)-Ceramide Anion → GA2 + N-acetylneuraminate | cytosol | - | NEU2 | -
Sialidase, Plasma Membrane (Neu3) | GD1c + H2O → N-acetylneuraminate + GM1b | extracellular | - | - | -
Sialidase, Plasma Membrane (Neu3) | H2O + GM1b → N-acetylneuraminate + GA1 | extracellular | - | NEU3 | -
Sialidase, Plasma Membrane (Neu3) | H2O + GD1a → N-acetylneuraminate + Ganglioside Gm1 | extracellular | - | NEU3 | -
Sialidase, Plasma Membrane (Neu3) | GQ1b + H2O → N-acetylneuraminate + GT1b | extracellular | - | NEU3 | -
Sialidase, Plasma Membrane (Neu3) | H2O + GT1b → N-acetylneuraminate + GD1b | extracellular | - | NEU3 | -
Sialidase, Plasma Membrane (Neu3) | H2O + GD1b → N-acetylneuraminate + Ganglioside Gm1 | extracellular | - | NEU3 | -
Sialidase, Plasma Membrane (Neu3) | H2O + GD2 → N-acetylneuraminate + N-Acetyl-Beta-D-Galactosaminyl-(1->4)-[Alpha-N-Acetylneuraminosyl-(2->3)]-Beta-D-Galactosyl-Beta-D-Glucosyl-(1<->1)-Ceramide Anion | extracellular | - | NEU3 | -
Hexosaminidase A, Plasma Membrane | H2O + N-Acetyl-Beta-D-Galactosaminyl-(1->4)-[Alpha-N-Acetylneuraminosyl-(2->3)]-Beta-D-Galactosyl-Beta-D-Glucosyl-(1<->1)-Ceramide Anion → N-acetylgalactosamine + GM3 | extracellular | - | HEXB and GM2A and HEXA | -
Sialidase, Plasma Membrane (Neu3) | H2O + GM3 → N-acetylneuraminate + Galactosyl Glucosyl Ceramide | extracellular | - | NEU3 | -
Beta-Galactosidase, Plasma Membrane | H2O + Galactosyl Glucosyl Ceramide → galactose + glucosylceramide pool | extracellular | - | GLB1 | -
HMR_0766 | galactose + glucosylceramide pool → H2O + LacCer pool | extracellular | 3.2.1.23 | LCT or GLB1L or GLB1 | 12133002, 4475632, 5810070
Beta-Glucosidase, Plasma Membrane (Gba2) | glucosylceramide pool + H2O → glucose + ceramide pool | extracellular | - | GBA2 | -
Sphingomyelin Synthase 2 | PC-LD pool + ceramide pool → 1,2-diacylglycerol-LD-TAG pool + SM pool | extracellular | - | SGMS2 | -
Alpha-N-Acetylneuraminate Alpha-2, 8-Sialyltransferase | GM3 + CMP-N-acetylneuraminate → CMP + H+ + GD3 | extracellular | - | ST8SIA4 | -
Sialidase, Plasma Membrane (Neu3) | H2O + GD3 → N-acetylneuraminate + GM3 | extracellular | - | NEU3 | -
Sialidase, Nucleus (Neu3 Or Neu1) | H2O + GD1a → N-acetylneuraminate + Ganglioside Gm1 | nucleus | - | NEU3 or ENSG00000184494 or NEU1 or ENSG00000223957 or ENSG00000227129 or ENSG00000227315 or ENSG00000228691 or ENSG00000234343 or ENSG00000234846 | -
Sphingosine Kinase 1 | ATP + Phytosphingosine → ADP + H+ + Phytosphingosine-1-Phosphate | cytosol | - | SPHK1 | -
Sphingosine-1-Phosphate Lyase 1 (Phytosphingosine-1-Phosphate, Cytosol) | Phytosphingosine-1-Phosphate → ethanolamine-phosphate + 2-Hydroxyhexadecanal | cytosol | - | - | -
Sphingosine Kinase 2 | ATP + sphingosine → ADP + H+ + sphingosine-1-phosphate | nucleus | - | SPHK2 | -
Sphingosine Kinase 2 | ATP + sphinganine → ADP + H+ + sphinganine-1-phosphate | nucleus | - | SPHK2 | -
HMR_0733 | ceramide pool + CoA + H+ → acyl-CoA-LD-SM pool + sphingosine | Golgi apparatus | 3.5.1.23 | ASAH1 or ACER1 or ACER2 or ASAH2 | 16940153
HMR_0735 | ceramide pool + PC-LD pool → 1,2-diacylglycerol-LD-TAG pool + SM pool | Golgi apparatus | 2.7.8.27 | SGMS2 or SGMS1 | 17449912, 14976195, 14685263, 4339164, 4817756
HMR_8242 | H2O + SM pool → ceramide pool + H+ + phosphocholine | Golgi apparatus | 3.1.4.12 | SMPD3 | -
Sphingomyelin Synthase | ceramide pool + PC-LD pool → 1,2-diacylglycerol-LD-TAG pool + SM pool | nucleus | - | - | -
Neutral Sphingomyelinase | H2O + SM pool → H+ + ceramide pool + phosphocholine | nucleus | - | SMPD3 | -

Genes: DEGS1, DEGS2, ACER3, ASAH1, ACER1, ACER2, ASAH2, SGMS2, SGMS1, SPTLC1, SPTLC2, SPTLC3, KDSR, SPHK2, DBP, SPHK1, PLPP1, LPIN2, LPIN3, LPIN1, PLPP2, PLPP3, SGPL1, CERS4, CERS5, CERS2, CERS3, CERS6, CERS1, CERK, UGCG, GBA2, GBA1, GBA3, ENSG00000262446, GLT8D1, B4GALT7, PIGV, PIGB, POMGNT1, B4GALT1, UGGT2, GALNTL5, GALNT7, B4GALT2, A4GNT, B4GALT6, PIGZ, GLT8D2, B4GALT4, GCNT7, STT3A, UGGT1, B4GALNT3, PIGM, OGT, GBGT1, B3GNT7, B4GALT5, B4GALT3, B3GALT2, B3GALNT2, POGLUT1, STT3B, B4GALNT2, MGAT5B, B3GNT2, B3GALT1, FUT9, POFUT3, QTGAL, B3GNT4, B3GNT5, B3GNT8, B3GNT3, FUT7, B4GALNT4, B3GALT5, B3GLCT, ENSG00000189366, FUT4, POFUT4, B3GNT6, GLT6D1, MGAT4D, B3GNT9, ALG1L2, ENSG00000277033, ENSG00000282880, LCT, GLB1L, GLB1, PLPPR2, PLPPR4, PLPPR3, PLPP5, PLPP4, ENSG00000282283, SMPD3, SMPD2, SMPD4, SMPD1, ENPP7, A4GALT, B3GALNT1, ST3GAL1, ST3GAL4, ST3GAL2, ST6GALNAC2, ST8SIA1, B4GALNT1, ENSG00000206285, ENSG00000226936, ENSG00000235155, B3GALT4, ENSG00000236802, ST6GALNAC5, ST6GALNAC4, ST6GALNAC6, ST6GALNAC3, ST8SIA5, ST3GAL5, NAGA, TMPPE, GAL3ST1, ARSA, GALC, GLA, FUT1, FUT2, SLC33A1, SGPP1, ENSG00000285281, CTSA, GALNS, ENSG00000184494, GM2A, PSAP, NEU1, ENSG00000223957, ENSG00000227129, ENSG00000227315, ENSG00000228691, ENSG00000234343, ENSG00000234846, HEXB, HEXA, NEU2, NEU3, ST8SIA4